Exchange in an organism or community that the file does not name
Subsystem of Model Exported from COBRA Toolbox (VorholtLab/PhyllosphereDynamics), a genome-scale metabolic model of an organism or community that the file does not name. It holds 8 reactions.

Boundary reactions, extracellular space, both ways: Silver; Ampicillin; Cadmium; Chloramphenicol; Doxorubicin; Fusidic acid; Novobiocin; Tetracycline.